# Cyanoamino acid metabolism - Campylobacter jejuni subsp. jejuni M1
KEGG pathway cjm00460
Organism: Campylobacter jejuni subsp. jejuni M1 (Prokaryotes > Bacteria > Campylobacterota > Campylobacter)
The steps and any description are KEGG's general ones. This genome's genes are matched to them by orthology.
Class: Metabolism > Metabolism of other amino acids

Reactions:
alpha-Aminopropiononitrile => Alanine. alpha-Aminopropiononitrile + 2 H2O <=> Alanine + Ammonia (R03542, EC 3.5.5.1). Catalysed by nitrilase: CJM1_1034.
gamma-Amino-gamma-cyanobutanoate => Glutamate. gamma-Amino-gamma-cyanobutanoate + 2 H2O <=> Glutamate + Ammonia (R01887, EC 3.5.5.1). Catalysed by nitrilase: CJM1_1034.
L-Asparagine => L-Aspartate. L-Asparagine + H2O <=> L-Aspartate + Ammonia (R00485, EC 3.5.1.1). Catalysed by L-asparaginase: ansA (CJM1_0027).
3-Cyano-L-alanine => gamma-Glutamyl-beta-cyanoalanine. 3-Cyano-L-alanine + L-Glutamate <=> gamma-Glutamyl-beta-cyanoalanine + H2O (R03970, EC 2.3.2.2). Catalysed by gamma-glutamyltranspeptidase / glutathione hydrolase: ggt (CJM1_0038).
3-Aminopropiononitrile => gamma-Glutamyl-beta-aminopropiononitrile. 3-Aminopropiononitrile + L-Glutamate <=> gamma-Glutamyl-beta-aminopropiononitrile + H2O (R03971, EC 2.3.2.2). Catalysed by gamma-glutamyltranspeptidase / glutathione hydrolase: ggt.
Glycine <=> L-Serine. 5,10-Methylenetetrahydrofolate + Glycine + H2O <=> Tetrahydrofolate + L-Serine (R00945, EC 2.1.2.1). Catalysed by glycine hydroxymethyltransferase: glyA1 (CJM1_0380).
